Protein processing in endoplasmic reticulum - Winmispira thermophila DSM 6578
KEGG pathway stq04141
Organism: Winmispira thermophila DSM 6578 (Prokaryotes > Bacteria > Spirochaetota > Winmispira)
The steps and any description are KEGG's general ones. This genome's genes are matched to them by orthology.
Class: Genetic Information Processing > Folding, sorting and degradation

## Genes
  Spith_2013: Chaperone protein htpG [K04079]
  Spith_1809: heat shock protein Hsp20 [K13993]
  Spith_1810: heat shock protein Hsp20 [K13993]
  Spith_2124: hypothetical protein [K13993]
